# Two-component system - Brachybacterium sp. GU-2
KEGG pathway brac02020
Organism: Brachybacterium sp. GU-2 (Prokaryotes > Bacteria > Actinomycetota > Brachybacterium)
Genes are placed on KEGG's reference pathway by orthology. The organism may not use every step.
Class: Environmental Information Processing > Signal transduction

## Interactions and regulation (reference wiring, genes placed by orthology)
- Orthophosphate is linked to RBL05_02105 [senX3] (relation type not given).
- RBL05_02105 [senX3] activates RBL05_02100 [regX3] by phosphorylation.
- RBL05_02100 [regX3] induces expression of pstS and RBL05_02105 [senX3].
- RBL05_02425 [glnD] activates RBL05_02420 [glnB].

## Genes
- RBL05_10105: alkaline phosphatase
- family: protein [K01113; EC 3.1.3.1]
- [EC:3.1.3.1]
- RBL05_12935: alkaline phosphatase
- RBL05_02105: ATP-binding protein [K07768; EC 2.7.13.3]
- RBL05_02100: response regulator transcription factor [K07776]
- pstS (RBL05_11985): (GenBank) phosphate ABC transporter substrate-binding protein PstS [K02040]
- mtrA (RBL05_09050): (GenBank) MtrAB system response regulator MtrA [K07670]
- RBL05_08805: NAD-dependent malic enzyme [K00027; EC 1.1.1.38]
- RBL05_00765: response regulator transcription factor [K07693]
- RBL05_16380: response regulator transcription factor [K07693]
- RBL05_07745: response regulator transcription factor [K07695]
- RBL05_08910: hypothetical protein [K02651]
- RBL05_08925: ATPase, T2SS/T4P/T4SS family [K02283; EC 7.4.2.8]
- RBL05_12075: TadA family conjugal transfer-associated ATPase [K02283; EC 7.4.2.8]
- RBL05_08920: type II secretion system F family protein [K12510]
- RBL05_12080: type II secretion system F family protein [K12510]
- RBL05_08915: type II secretion system F family protein [K12511]
- RBL05_02425: HD domain-containing protein [K00990; EC 2.7.7.59]
- RBL05_02420: P-II family nitrogen regulator [K04751]
- glnA (RBL05_06745): (GenBank) type I glutamate--ammonia ligase [K01915; EC 6.3.1.2]
- RBL05_06790: glutamine synthetase family protein [K01915; EC 6.3.1.2]
- RBL05_10455: acetyl-CoA C-acetyltransferase [K00626; EC 2.3.1.9]
- RBL05_13945: acetyl-CoA C-acetyltransferase [K00626; EC 2.3.1.9]
- RBL05_14475: acetyl-CoA C-acyltransferase [K00626; EC 2.3.1.9]
- RBL05_01345: TRAP transporter substrate-binding protein [K11688]
- RBL05_08160: TRAP transporter substrate-binding protein [K11688]
- RBL05_01350: TRAP transporter small permease [K11689]
- RBL05_08155: TRAP transporter small permease [K11689]
- RBL05_01355: TRAP transporter large permease [K11690]
- RBL05_08150: TRAP transporter large permease [K11690]
- RBL05_12175: Crp/Fnr family transcriptional regulator [K10914]
- glsA (RBL05_00930): (GenBank) glutaminase [K01425; EC 3.5.1.2]
- RBL05_07720: cytochrome ubiquinol oxidase subunit I [K00425; EC 7.1.1.7]
- cydB (RBL05_07725): (GenBank) cytochrome d ubiquinol oxidase subunit II [K00426; EC 7.1.1.7]
